One subsystem of AGORA2 Staphylococcus aureus M1373, a genome-scale metabolic model of Staphylococcus aureus M1373, version 2.01: 11 reactions and 12 genes.

1. adenylsuccinate lyase, EC 4.3.2.2
   N6-(1,2-Dicarboxyethyl)-AMP <=> AMP + Fumarate  (cytosol)
   Genes: U91_RS16100

2. adenylosuccinate lyase, EC 4.3.2.2
   (S)-2-[5-Amino-1-(5-phospho-D-ribosyl)imidazole-4-carboxamido]succinate <=> 5-Amino-1-(5-Phospho-D-ribosyl)imidazole-4-carboxamide + Fumarate  (cytosol)
   Genes: U91_RS16100

3. Phosphoribosylaminoimidazolecarboxamide Formyltransferase, EC 2.1.2.3
   10-Formyltetrahydrofolate + 5-Amino-1-(5-Phospho-D-ribosyl)imidazole-4-carboxamide <=> 5-Formamido-1-(5-phospho-D-ribosyl)imidazole-4-carboxamide + 5,6,7,8-Tetrahydrofolate  (cytosol)
   Genes: 1158491.3.1499_12.peg

4. IMP Cyclohydrolase, EC 2.1.2.3, 3.5.4.10
   H2O + IMP <=> 5-Formamido-1-(5-phospho-D-ribosyl)imidazole-4-carboxamide  (cytosol)
   Genes: 1158491.3.1499_12.peg

5. Glutamine Phosphoribosyldiphosphate Amidotransferase, EC 2.4.2.14
   L-glutamine + H2O + 5-Phospho-alpha-D-ribose 1-diphosphate => L-glutamate + Diphosphate + 5-Phospho-beta-D-ribosylamine  (cytosol)
   Genes: 1158491.3.1496.peg

6. phosphoribosylglycinamide synthetase, EC 6.3.4.13
   ATP + Glycine + 5-Phospho-beta-D-ribosylamine => ADP + N1-(5-Phospho-D-ribosyl)glycinamide + H+ + phosphate  (cytosol)
   Genes: 1158491.3.1500.peg

7. phosphoribosylglycinamide formyltransferase, irreversible, EC 2.1.2.2
   10-Formyltetrahydrofolate + N1-(5-Phospho-D-ribosyl)glycinamide => N2-Formyl-N1-(5-phospho-D-ribosyl)glycinamide + H+ + 5,6,7,8-Tetrahydrofolate  (cytosol)
   Genes: 1158491.3.1498_3.peg

8. Phosphoribosylformylglycinamidine Synthase, EC 6.3.5.3
   ATP + N2-Formyl-N1-(5-phospho-D-ribosyl)glycinamide + L-glutamine + H2O => ADP + 2-(Formamido)-N1-(5-phospho-D-ribosyl)acetamidine + L-glutamate + H+ + phosphate  (cytosol)
   Genes: 1158491.3.1493_7.peg or 1158491.3.1494_6.peg or 1158491.3.1495_5.peg

9. phosphoribosylaminoimidazole synthase, EC 6.3.3.1
   ATP + 2-(Formamido)-N1-(5-phospho-D-ribosyl)acetamidine => ADP + 5-amino-1-(5-phospho-D-ribosyl)imidazole + 2 H+ + phosphate  (cytosol)
   Genes: 1158491.3.1497_8.peg

10. Phosphoribosylaminoimidazole carboxylase, EC 4.1.1.21
   5-amino-1-(5-phospho-D-ribosyl)imidazole + ATP + Bicarbonate => 5-amino-1-(5-phospho-D-ribosyl)imidazole-4-carboxylate + ADP + H+ + phosphate  (cytosol)
   Genes: 1158491.3.1490_22.peg or 1158491.3.1491_15.peg

11. phosphoribosylaminoimidazolesuccinocarboxamide synthase, EC 6.3.2.6
   5-amino-1-(5-phospho-D-ribosyl)imidazole-4-carboxylate + L-aspartate + ATP => (S)-2-[5-Amino-1-(5-phospho-D-ribosyl)imidazole-4-carboxamido]succinate + ADP + H+ + phosphate  (cytosol)
   Genes: 1158491.3.1492_10.peg

Genes: U91_RS16100, 1158491.3.1499_12.peg, 1158491.3.1490_22.peg, 1158491.3.1491_15.peg, 1158491.3.1498_3.peg, 1158491.3.1496.peg, 1158491.3.1500.peg, 1158491.3.1497_8.peg, 1158491.3.1492_10.peg, 1158491.3.1493_7.peg, 1158491.3.1494_6.peg, 1158491.3.1495_5.peg

Subsystem: Purine synthesis